AGORA2 Bacillus atrophaeus Detrick 2: Pentose phosphate pathway
Organism: Bacillus atrophaeus Detrick 2
28 reactions and 40 genes.

reaction | equation | compartment | EC | gene rule | PMID
DRBK: Deoxyribokinase | ATP + 2-deoxy-D-ribose -> 2-deoxy-D-ribose 5-phosphate(2-) + ADP + H+ | cytosol | 2.7.1.15 | WP_003326663.1 or BATRDET2_RS03655 | -
DRPAr: 2-Deoxy-D-ribose-5-phosphate acetaldehyde-lyase | 2-deoxy-D-ribose 5-phosphate(2-) <-> Acetaldehyde + Glyceraldehyde 3-phosphate | cytosol | 4.1.2.4 | BATRDET2_RS19925 or WP_003328079.1 | -
EDA_R: 2-dehydro-3-deoxy-D-gluconate-6-phosphate | 2-Dehydro-3-deoxy-D-gluconate 6-phosphate <-> Glyceraldehyde 3-phosphate + Pyruvate | cytosol | 4.1.2.14 | 720557.3.2053_1.peg | -
TALA: Transaldolase | Glyceraldehyde 3-phosphate + Sedoheptulose 7-phosphate <-> D-Erythrose 4-phosphate + D-Fructose 6-phosphate | cytosol | 2.2.1.2 | 720557.3.1564_41.peg | -
FBA3: Sedoheptulose 1,7-bisphosphate D-glyceraldehyde-3-phosphate-lyase | Sedoheptulose 1,7-bisphosphate <-> Dihydroxyacetone phosphate + D-Erythrose 4-phosphate | cytosol | 4.1.2.13 | BATRDET2_RS19835 or BATRDET2_RS07310 | -
TKT2: Transketolase | D-Erythrose 4-phosphate + D-xylulose 5-phosphate(2-) <-> D-Fructose 6-phosphate + Glyceraldehyde 3-phosphate | cytosol | 2.2.1.1 | 720557.3.2611_42.peg | -
TDPGAT: D-xylulose-5-phosphate:thiamin diphosphate glycolaldehydetransferase | H+ + Thiamine diphosphate + D-xylulose 5-phosphate(2-) <-> alpha,beta-Dihydroxyethyl-ThDP + Glyceraldehyde 3-phosphate | cytosol | - | dxs | -
TKT1: Transketolase | alpha-D-Ribose 5-phosphate + D-xylulose 5-phosphate(2-) <-> Glyceraldehyde 3-phosphate + Sedoheptulose 7-phosphate | cytosol | 2.2.1.1 | 720557.3.2611_42.peg | -
PFK_3: ATPSedoheptulose 7-phosphate 1-phosphotransferase | ATP + Sedoheptulose 7-phosphate -> ADP + H+ + Sedoheptulose 1,7-bisphosphate | cytosol | 2.7.1.11 | BATRDET2_RS13420 or (WP_003328098.1 or BATRDET2_RS18950 or BATRDET2_RS14495 or BATRDET2_RS18945) | -
r0570: 2-Deoxy-D-Ribose 1-Phosphate 1, 5-Phosphomutase Ec:5.4.2.7 | 2-Deoxy-D-ribose 1-phosphate <-> 2-deoxy-D-ribose 5-phosphate(2-) | cytosol | 5.4.2.7 | (BATRDET2_RS14175 or WP_003325569.1) or (WP_003325749.1 or BATRDET2_RS00735) | -
G6PBDH: beta-D-Glucose-6-phosphateNADP+ 1-oxoreductase | beta-D-glucose 6-phosphate + NADP+ <-> 6-phospho-D-glucono-1,5-lactone + H+ + NADPH | cytosol | 1.1.1.49 | 720557.3.2973_46.peg | -
PGL: 6-Phosphogluconolactonase | 6-phospho-D-glucono-1,5-lactone + H2O -> 6-Phospho-D-gluconate + H+ | cytosol | 3.1.1.31 | 720557.3.568_32.peg | -
GND: Phosphogluconate Dehydrogenase | 6-Phospho-D-gluconate + NADP+ -> CO2 + NADPH + D-ribulose 5-phosphate(2-) | cytosol | 1.1.1.351, 1.1.1.44 | 720557.3.2972_18.peg or 720557.3.4157_18.peg | -
RPE: Ribulose 5-Phosphate 3-Epimerase | D-ribulose 5-phosphate(2-) <-> D-xylulose 5-phosphate(2-) | cytosol | 5.1.3.1 | WP_003328990.1 or BATRDET2_RS06765 or BATRDET2_RS14965 | -
RPI: Ribose-5-Phosphate Isomerase | alpha-D-Ribose 5-phosphate <-> D-ribulose 5-phosphate(2-) | cytosol | 5.3.1.6 | 720557.3.1544_40.peg | -
G6PDH2: glucose 6-phosphate dehydrogenase | D-Glucose 6-phosphate + NADP+ -> 6-phospho-D-glucono-1,5-lactone + H+ + NADPH | cytosol | - | 720557.3.2973_46.peg | -
GNOX: beta-D-Glucose:NAD+ 1-oxoreductase | beta D-glucose + NAD+ <-> Gluconolactone + H+ + NADH | cytosol | 1.1.1.47 | 720557.3.3372_16.peg or 720557.3.3578_16.peg or 720557.3.511_16.peg | -
G15LACH: D-Glucono-1,5-lactone lactonohydrolase | Gluconolactone + H2O <-> D-gluconate + H+ | cytosol | 3.1.1.17 | BATRDET2_RS11610 | -
GLCND: Gluconate dehydratase | D-gluconate -> 2-Dehydro-3-deoxy-D-gluconate + H2O | cytosol | 4.2.1.39 | WP_003327966.1 | -
GNK: gluconokinase | ATP + D-gluconate -> 6-Phospho-D-gluconate + ADP + H+ | cytosol | 2.7.1.12 | BATRDET2_RS19675 or BATRDET2_RS19675 | -
GNOXy: beta-D-Glucose:NADP+ 1-oxoreductase | beta D-glucose + NADP+ <-> Gluconolactone + H+ + NADPH | cytosol | 1.1.1.47 | 720557.3.3372_16.peg or 720557.3.3578_16.peg or 720557.3.511_16.peg | -
HMR_9800: ATP:Sedoheptulose 1-Phosphotransferase | Sedoheptulose + ATP <-> Sedoheptulose 1-phosphate + ADP + H+ | cytosol | 2.7.1.3 | BATRDET2_RS14035 | -
PPM: Phosphopentomutase | alpha-D-Ribose 1-phosphate <-> alpha-D-Ribose 5-phosphate | cytosol | 5.4.2.-, 5.4.2.2, 5.4.2.7 | (WP_003325569.1 or BATRDET2_RS14175) or (WP_003325749.1 or BATRDET2_RS00735) | -
PRPPS: Phosphoribosylpyrophosphate Synthetase | ATP + alpha-D-Ribose 5-phosphate <-> AMP + H+ + 5-Phospho-alpha-D-ribose 1-diphosphate | cytosol | 2.7.6.1 | WP_003328581.1 or BATRDET2_RS04725 | -
RBK: Ribokinase | ATP + D-ribose -> ADP + H+ + alpha-D-Ribose 5-phosphate | cytosol | 2.7.1.15 | BATRDET2_RS03655 or WP_003326663.1 | -
RBK_D: D-Ribulokinase | ATP + D-ribulose -> ADP + H+ + D-ribulose 5-phosphate(2-) | cytosol | 2.7.1.47 | (BATRDET2_RS06400 or WP_013390617.1) or (WP_013390689.1 or BATRDET2_RS07835) | -
RBK_L1: L-ribulokinase (L-ribulose) | ATP + L-Ribulose -> ADP + H+ + L-Ribulose 5-phosphate | cytosol | 2.7.1.16 | BATRDET2_RS06400 or WP_013390617.1 | -
XYLK: Xylulokinase | ATP + D-xylulose -> ADP + H+ + D-xylulose 5-phosphate(2-) | cytosol | 2.7.1.17 | - | -

Genes: WP_003326663.1, BATRDET2_RS03655, BATRDET2_RS19925, WP_003328079.1, 720557.3.2053_1.peg, BATRDET2_RS19835, BATRDET2_RS07310, BATRDET2_RS11610, 720557.3.2973_46.peg, WP_003327966.1, 720557.3.2972_18.peg, 720557.3.4157_18.peg, BATRDET2_RS19675, 720557.3.3372_16.peg, 720557.3.3578_16.peg, 720557.3.511_16.peg, BATRDET2_RS14035, BATRDET2_RS13420, WP_003328098.1, BATRDET2_RS18950, BATRDET2_RS14495, BATRDET2_RS18945, 720557.3.568_32.peg, WP_003325569.1, BATRDET2_RS14175, WP_003325749.1, BATRDET2_RS00735, WP_003328581.1, BATRDET2_RS04725, BATRDET2_RS06400, WP_013390617.1, WP_013390689.1, BATRDET2_RS07835, WP_003328990.1, BATRDET2_RS06765, BATRDET2_RS14965, 720557.3.1544_40.peg, 720557.3.1564_41.peg, dxs, 720557.3.2611_42.peg